Kineococcus radiotolerans SRS30216 SEED model (ModelSEED/ProjectNotebooks): Isoleucine degradation
Organism: Kineococcus radiotolerans SRS30216 = ATCC BAA-149
5 reactions and 5 genes.

- 2-Oxoglutarate + L-Isoleucine <-> L-Glutamate + 3MOP in the cytosol. L-Isoleucine:2-oxoglutarate aminotransferase (EC 2.6.1.42), encoded by peg.1368.
- Dihydrolipoamide + 2-Methylbutyryl-CoA <-> CoA + S-(2-Methylbutanoyl)-dihydrolipoamide-E in the cytosol. (S)-2-methylbutanoyl-CoA:enzyme N6-(dihydrolipoyl)lysine (EC 2.3.1.168), encoded by peg.4449.
- 2-methyl-3-hydroxy-butyryl-CoA <-> H2O + Tiglyl-CoA in the cytosol. (2S,3S)-3-Hydroxy-2-methylbutanoyl-CoA hydro-liase (EC 4.2.1.17), encoded by peg.2768.
- NAD + 2-methyl-3-hydroxy-butyryl-CoA <-> NADH + H+ + 2-Methylacetoacetyl-CoA in the cytosol. (2S,3S)-3-hydroxy-2-methylbutanoyl-CoA:NAD+ oxidoreductase (EC 1.1.1.35), encoded by (peg.1164) or (peg.2768).
- Acetyl-CoA + Propionyl-CoA <-> CoA + 2-Methylacetoacetyl-CoA in the cytosol. Propanoyl-CoA:acetyl-CoA C-acyltransferase (EC 2.3.1.16), encoded by peg.3117.